Model Exported from COBRA Toolbox (emilpaulitz/PCM): Water-water cycle (part 87 of 206)
Organism: an organism or community that the file does not name
4779 reactions and 70 genes.

2013. photosystem II, EC 1.10.3.9
   2 H2O, water [chloroplast] + 4 H+, proton [chloroplast] + 4 Photon [chloroplast] + 2 Plastoquinone-9 [chloroplast] + 0.00847227 prot_G00024 [chloroplast] + 0.00585607 prot_G00137 [chloroplast] + 0.00852701 prot_G00232 [chloroplast] + 0.0043989 prot_G00284 [chloroplast] + 0.00411388 prot_G00503 [chloroplast] + 0.00354605 prot_G00579 [chloroplast] + 0.0105973 prot_G00800 [chloroplast] + 0.00334461 prot_G00816 [chloroplast] + 0.00721216 prot_G01079 [chloroplast] + 0.0106965 prot_G01588 [chloroplast] + 0.0033811 prot_G01636 [chloroplast] + 0.0266649 prot_G01698 [chloroplast] + 0.0170967 prot_G01731 [chloroplast] + 0.0144323 prot_P56761 [chloroplast] + 0.00342562 prot_P56779 [chloroplast] + 0.00150243 prot_P56781 [chloroplast] + 0.0025454 prot_P56782 [chloroplast] + 0.00239724 prot_P56790 [chloroplast] + 0.00163125 prot_P60129 [chloroplast] + 0.00139477 prot_P61839 [chloroplast] + 0.00161446 prot_P62095 [chloroplast] + 0.00152104 prot_P62100 [chloroplast] + 0.00138054 prot_P62109 [chloroplast] + 0.00172321 prot_P62113 [chloroplast] => O2, oxygen [chloroplast] + 4 H+, proton [thylakoidLumen] + 2 Plastoquinol-9 [chloroplast]
   Genes: ATTanz_1_CG10360 and ATTanz_1_CG10540 and ATTanz_1_CG11040 and ATTanz_1_CG11450 and ATTanz_1_1G15490 and ATTanz_1_1G42390 and ATTanz_1_1G59910 and ATTanz_1_1G70640 and ATTanz_1_2G14190 and ATTanz_1_2G29960 and ATTanz_1_3G30260 and ATTanz_1_3G46540 and ATTanz_1_4G28350 and AtCg00070 and AtCg00080 and AtCg00220 and AtCg00270 and AtCg00300 and AtCg00550 and AtCg00560 and AtCg00570 and AtCg00580 and AtCg00690 and AtCg00700

2014. photosystem II, EC 1.10.3.9
   2 H2O, water [chloroplast] + 4 H+, proton [chloroplast] + 4 Photon [chloroplast] + 2 Plastoquinone-9 [chloroplast] + 0.00847227 prot_G00024 [chloroplast] + 0.00585607 prot_G00137 [chloroplast] + 0.00852701 prot_G00232 [chloroplast] + 0.0043989 prot_G00284 [chloroplast] + 0.00411388 prot_G00503 [chloroplast] + 0.00354605 prot_G00579 [chloroplast] + 0.0105973 prot_G00800 [chloroplast] + 0.00334461 prot_G00816 [chloroplast] + 0.00721216 prot_G01079 [chloroplast] + 0.0106965 prot_G01588 [chloroplast] + 0.0170967 prot_G01601 [chloroplast] + 0.0266649 prot_G01698 [chloroplast] + 0.0033811 prot_G01722 [chloroplast] + 0.0144323 prot_P56761 [chloroplast] + 0.00342562 prot_P56779 [chloroplast] + 0.00150243 prot_P56781 [chloroplast] + 0.0025454 prot_P56782 [chloroplast] + 0.00239724 prot_P56790 [chloroplast] + 0.00163125 prot_P60129 [chloroplast] + 0.00139477 prot_P61839 [chloroplast] + 0.00161446 prot_P62095 [chloroplast] + 0.00152104 prot_P62100 [chloroplast] + 0.00138054 prot_P62109 [chloroplast] + 0.00172321 prot_P62113 [chloroplast] => O2, oxygen [chloroplast] + 4 H+, proton [thylakoidLumen] + 2 Plastoquinol-9 [chloroplast]
   Genes: ATTanz_1_CG10360 and ATTanz_1_CG10540 and ATTanz_1_CG11030 and ATTanz_1_CG11460 and ATTanz_1_1G15490 and ATTanz_1_1G42390 and ATTanz_1_1G59910 and ATTanz_1_1G70640 and ATTanz_1_2G14190 and ATTanz_1_2G29960 and ATTanz_1_3G30260 and ATTanz_1_3G46540 and ATTanz_1_4G28350 and AtCg00070 and AtCg00080 and AtCg00220 and AtCg00270 and AtCg00300 and AtCg00550 and AtCg00560 and AtCg00570 and AtCg00580 and AtCg00690 and AtCg00700

2015. photosystem II, EC 1.10.3.9
   2 H2O, water [chloroplast] + 4 H+, proton [chloroplast] + 4 Photon [chloroplast] + 2 Plastoquinone-9 [chloroplast] + 0.00847227 prot_G00024 [chloroplast] + 0.00585607 prot_G00137 [chloroplast] + 0.00852701 prot_G00232 [chloroplast] + 0.0043989 prot_G00284 [chloroplast] + 0.00411388 prot_G00503 [chloroplast] + 0.00354605 prot_G00579 [chloroplast] + 0.0105973 prot_G00800 [chloroplast] + 0.00334461 prot_G00816 [chloroplast] + 0.00721216 prot_G01079 [chloroplast] + 0.0106965 prot_G01588 [chloroplast] + 0.0170967 prot_G01601 [chloroplast] + 0.0033811 prot_G01684 [chloroplast] + 0.014829 prot_G01779 [chloroplast] + 0.0144323 prot_P56761 [chloroplast] + 0.00342562 prot_P56779 [chloroplast] + 0.00150243 prot_P56781 [chloroplast] + 0.0025454 prot_P56782 [chloroplast] + 0.00239724 prot_P56790 [chloroplast] + 0.00163125 prot_P60129 [chloroplast] + 0.00139477 prot_P61839 [chloroplast] + 0.00161446 prot_P62095 [chloroplast] + 0.00152104 prot_P62100 [chloroplast] + 0.00138054 prot_P62109 [chloroplast] + 0.00172321 prot_P62113 [chloroplast] => O2, oxygen [chloroplast] + 4 H+, proton [thylakoidLumen] + 2 Plastoquinol-9 [chloroplast]
   Genes: ATTanz_1_CG10360 and ATTanz_1_CG10430 and ATTanz_1_CG11030 and ATTanz_1_CG11570 and ATTanz_1_1G15490 and ATTanz_1_1G42390 and ATTanz_1_1G59910 and ATTanz_1_1G70640 and ATTanz_1_2G14190 and ATTanz_1_2G29960 and ATTanz_1_3G30260 and ATTanz_1_3G46540 and ATTanz_1_4G28350 and AtCg00070 and AtCg00080 and AtCg00220 and AtCg00270 and AtCg00300 and AtCg00550 and AtCg00560 and AtCg00570 and AtCg00580 and AtCg00690 and AtCg00700

2016. photosystem II, EC 1.10.3.9
   2 H2O, water [chloroplast] + 4 H+, proton [chloroplast] + 4 Photon [chloroplast] + 2 Plastoquinone-9 [chloroplast] + 0.00847227 prot_G00024 [chloroplast] + 0.00585607 prot_G00137 [chloroplast] + 0.00852701 prot_G00232 [chloroplast] + 0.0043989 prot_G00284 [chloroplast] + 0.00411388 prot_G00503 [chloroplast] + 0.00354605 prot_G00579 [chloroplast] + 0.0105973 prot_G00800 [chloroplast] + 0.00334461 prot_G00816 [chloroplast] + 0.00721216 prot_G01079 [chloroplast] + 0.0118793 prot_G01589 [chloroplast] + 0.0170967 prot_G01639 [chloroplast] + 0.0033811 prot_G01684 [chloroplast] + 0.0266649 prot_G01696 [chloroplast] + 0.0144323 prot_P56761 [chloroplast] + 0.00342562 prot_P56779 [chloroplast] + 0.00150243 prot_P56781 [chloroplast] + 0.0025454 prot_P56782 [chloroplast] + 0.00239724 prot_P56790 [chloroplast] + 0.00163125 prot_P60129 [chloroplast] + 0.00139477 prot_P61839 [chloroplast] + 0.00161446 prot_P62095 [chloroplast] + 0.00152104 prot_P62100 [chloroplast] + 0.00138054 prot_P62109 [chloroplast] + 0.00172321 prot_P62113 [chloroplast] => O2, oxygen [chloroplast] + 4 H+, proton [thylakoidLumen] + 2 Plastoquinol-9 [chloroplast]
   Genes: ATTanz_1_CG10300 and ATTanz_1_CG10590 and ATTanz_1_CG10930 and ATTanz_1_CG11570 and ATTanz_1_1G15490 and ATTanz_1_1G42390 and ATTanz_1_1G59910 and ATTanz_1_1G70640 and ATTanz_1_2G14190 and ATTanz_1_2G29960 and ATTanz_1_3G30260 and ATTanz_1_3G46540 and ATTanz_1_4G28350 and AtCg00070 and AtCg00080 and AtCg00220 and AtCg00270 and AtCg00300 and AtCg00550 and AtCg00560 and AtCg00570 and AtCg00580 and AtCg00690 and AtCg00700

2017. photosystem II, EC 1.10.3.9
   2 H2O, water [chloroplast] + 4 H+, proton [chloroplast] + 4 Photon [chloroplast] + 2 Plastoquinone-9 [chloroplast] + 0.00847227 prot_G00024 [chloroplast] + 0.00585607 prot_G00137 [chloroplast] + 0.00852701 prot_G00232 [chloroplast] + 0.0043989 prot_G00284 [chloroplast] + 0.00411388 prot_G00503 [chloroplast] + 0.00354605 prot_G00579 [chloroplast] + 0.0105973 prot_G00800 [chloroplast] + 0.00334461 prot_G00816 [chloroplast] + 0.00721216 prot_G01079 [chloroplast] + 0.0033811 prot_G01664 [chloroplast] + 0.0266649 prot_G01696 [chloroplast] + 0.0118793 prot_G01706 [chloroplast] + 0.0167511 prot_G01767 [chloroplast] + 0.0144323 prot_P56761 [chloroplast] + 0.00342562 prot_P56779 [chloroplast] + 0.00150243 prot_P56781 [chloroplast] + 0.0025454 prot_P56782 [chloroplast] + 0.00239724 prot_P56790 [chloroplast] + 0.00163125 prot_P60129 [chloroplast] + 0.00139477 prot_P61839 [chloroplast] + 0.00161446 prot_P62095 [chloroplast] + 0.00152104 prot_P62100 [chloroplast] + 0.00138054 prot_P62109 [chloroplast] + 0.00172321 prot_P62113 [chloroplast] => O2, oxygen [chloroplast] + 4 H+, proton [thylakoidLumen] + 2 Plastoquinol-9 [chloroplast]
   Genes: ATTanz_1_CG10190 and ATTanz_1_CG10590 and ATTanz_1_CG11260 and ATTanz_1_CG11350 and ATTanz_1_1G15490 and ATTanz_1_1G42390 and ATTanz_1_1G59910 and ATTanz_1_1G70640 and ATTanz_1_2G14190 and ATTanz_1_2G29960 and ATTanz_1_3G30260 and ATTanz_1_3G46540 and ATTanz_1_4G28350 and AtCg00070 and AtCg00080 and AtCg00220 and AtCg00270 and AtCg00300 and AtCg00550 and AtCg00560 and AtCg00570 and AtCg00580 and AtCg00690 and AtCg00700

2018. photosystem II, EC 1.10.3.9
   2 H2O, water [chloroplast] + 4 H+, proton [chloroplast] + 4 Photon [chloroplast] + 2 Plastoquinone-9 [chloroplast] + 0.00847227 prot_G00024 [chloroplast] + 0.00585607 prot_G00137 [chloroplast] + 0.00852701 prot_G00232 [chloroplast] + 0.0043989 prot_G00284 [chloroplast] + 0.00411388 prot_G00503 [chloroplast] + 0.00354605 prot_G00579 [chloroplast] + 0.0105973 prot_G00800 [chloroplast] + 0.00334461 prot_G00816 [chloroplast] + 0.00721216 prot_G01079 [chloroplast] + 0.0170967 prot_G01673 [chloroplast] + 0.0266649 prot_G01696 [chloroplast] + 0.0118793 prot_G01706 [chloroplast] + 0.0033811 prot_G01765 [chloroplast] + 0.0144323 prot_P56761 [chloroplast] + 0.00342562 prot_P56779 [chloroplast] + 0.00150243 prot_P56781 [chloroplast] + 0.0025454 prot_P56782 [chloroplast] + 0.00239724 prot_P56790 [chloroplast] + 0.00163125 prot_P60129 [chloroplast] + 0.00139477 prot_P61839 [chloroplast] + 0.00161446 prot_P62095 [chloroplast] + 0.00152104 prot_P62100 [chloroplast] + 0.00138054 prot_P62109 [chloroplast] + 0.00172321 prot_P62113 [chloroplast] => O2, oxygen [chloroplast] + 4 H+, proton [thylakoidLumen] + 2 Plastoquinol-9 [chloroplast]
   Genes: ATTanz_1_CG10190 and ATTanz_1_CG10590 and ATTanz_1_CG11250 and ATTanz_1_CG11360 and ATTanz_1_1G15490 and ATTanz_1_1G42390 and ATTanz_1_1G59910 and ATTanz_1_1G70640 and ATTanz_1_2G14190 and ATTanz_1_2G29960 and ATTanz_1_3G30260 and ATTanz_1_3G46540 and ATTanz_1_4G28350 and AtCg00070 and AtCg00080 and AtCg00220 and AtCg00270 and AtCg00300 and AtCg00550 and AtCg00560 and AtCg00570 and AtCg00580 and AtCg00690 and AtCg00700

2019. photosystem II, EC 1.10.3.9
   2 H2O, water [chloroplast] + 4 H+, proton [chloroplast] + 4 Photon [chloroplast] + 2 Plastoquinone-9 [chloroplast] + 0.00847227 prot_G00024 [chloroplast] + 0.00585607 prot_G00137 [chloroplast] + 0.00852701 prot_G00232 [chloroplast] + 0.0043989 prot_G00284 [chloroplast] + 0.00411388 prot_G00503 [chloroplast] + 0.00354605 prot_G00579 [chloroplast] + 0.0105973 prot_G00800 [chloroplast] + 0.00334461 prot_G00816 [chloroplast] + 0.00721216 prot_G01079 [chloroplast] + 0.0266649 prot_G01696 [chloroplast] + 0.0118793 prot_G01706 [chloroplast] + 0.0170967 prot_G01731 [chloroplast] + 0.0033811 prot_G01740 [chloroplast] + 0.0144323 prot_P56761 [chloroplast] + 0.00342562 prot_P56779 [chloroplast] + 0.00150243 prot_P56781 [chloroplast] + 0.0025454 prot_P56782 [chloroplast] + 0.00239724 prot_P56790 [chloroplast] + 0.00163125 prot_P60129 [chloroplast] + 0.00139477 prot_P61839 [chloroplast] + 0.00161446 prot_P62095 [chloroplast] + 0.00152104 prot_P62100 [chloroplast] + 0.00138054 prot_P62109 [chloroplast] + 0.00172321 prot_P62113 [chloroplast] => O2, oxygen [chloroplast] + 4 H+, proton [thylakoidLumen] + 2 Plastoquinol-9 [chloroplast]
   Genes: ATTanz_1_CG10190 and ATTanz_1_CG10590 and ATTanz_1_CG11160 and ATTanz_1_CG11450 and ATTanz_1_1G15490 and ATTanz_1_1G42390 and ATTanz_1_1G59910 and ATTanz_1_1G70640 and ATTanz_1_2G14190 and ATTanz_1_2G29960 and ATTanz_1_3G30260 and ATTanz_1_3G46540 and ATTanz_1_4G28350 and AtCg00070 and AtCg00080 and AtCg00220 and AtCg00270 and AtCg00300 and AtCg00550 and AtCg00560 and AtCg00570 and AtCg00580 and AtCg00690 and AtCg00700

2020. photosystem II, EC 1.10.3.9
   2 H2O, water [chloroplast] + 4 H+, proton [chloroplast] + 4 Photon [chloroplast] + 2 Plastoquinone-9 [chloroplast] + 0.00847227 prot_G00024 [chloroplast] + 0.00585607 prot_G00137 [chloroplast] + 0.00852701 prot_G00232 [chloroplast] + 0.0043989 prot_G00284 [chloroplast] + 0.00411388 prot_G00503 [chloroplast] + 0.00354605 prot_G00579 [chloroplast] + 0.0105973 prot_G00800 [chloroplast] + 0.00334461 prot_G00816 [chloroplast] + 0.00721216 prot_G01079 [chloroplast] + 0.0266649 prot_G01696 [chloroplast] + 0.0118793 prot_G01706 [chloroplast] + 0.0170967 prot_G01717 [chloroplast] + 0.0033811 prot_G01722 [chloroplast] + 0.0144323 prot_P56761 [chloroplast] + 0.00342562 prot_P56779 [chloroplast] + 0.00150243 prot_P56781 [chloroplast] + 0.0025454 prot_P56782 [chloroplast] + 0.00239724 prot_P56790 [chloroplast] + 0.00163125 prot_P60129 [chloroplast] + 0.00139477 prot_P61839 [chloroplast] + 0.00161446 prot_P62095 [chloroplast] + 0.00152104 prot_P62100 [chloroplast] + 0.00138054 prot_P62109 [chloroplast] + 0.00172321 prot_P62113 [chloroplast] => O2, oxygen [chloroplast] + 4 H+, proton [thylakoidLumen] + 2 Plastoquinol-9 [chloroplast]
   Genes: ATTanz_1_CG10190 and ATTanz_1_CG10590 and ATTanz_1_CG11150 and ATTanz_1_CG11460 and ATTanz_1_1G15490 and ATTanz_1_1G42390 and ATTanz_1_1G59910 and ATTanz_1_1G70640 and ATTanz_1_2G14190 and ATTanz_1_2G29960 and ATTanz_1_3G30260 and ATTanz_1_3G46540 and ATTanz_1_4G28350 and AtCg00070 and AtCg00080 and AtCg00220 and AtCg00270 and AtCg00300 and AtCg00550 and AtCg00560 and AtCg00570 and AtCg00580 and AtCg00690 and AtCg00700

2021. photosystem II, EC 1.10.3.9
   2 H2O, water [chloroplast] + 4 H+, proton [chloroplast] + 4 Photon [chloroplast] + 2 Plastoquinone-9 [chloroplast] + 0.00847227 prot_G00024 [chloroplast] + 0.00585607 prot_G00137 [chloroplast] + 0.00852701 prot_G00232 [chloroplast] + 0.0043989 prot_G00284 [chloroplast] + 0.00411388 prot_G00503 [chloroplast] + 0.00354605 prot_G00579 [chloroplast] + 0.0105973 prot_G00800 [chloroplast] + 0.00334461 prot_G00816 [chloroplast] + 0.00721216 prot_G01079 [chloroplast] + 0.0266649 prot_G01698 [chloroplast] + 0.0118793 prot_G01726 [chloroplast] + 0.0170967 prot_G01731 [chloroplast] + 0.0033811 prot_G01765 [chloroplast] + 0.0144323 prot_P56761 [chloroplast] + 0.00342562 prot_P56779 [chloroplast] + 0.00150243 prot_P56781 [chloroplast] + 0.0025454 prot_P56782 [chloroplast] + 0.00239724 prot_P56790 [chloroplast] + 0.00163125 prot_P60129 [chloroplast] + 0.00139477 prot_P61839 [chloroplast] + 0.00161446 prot_P62095 [chloroplast] + 0.00152104 prot_P62100 [chloroplast] + 0.00138054 prot_P62109 [chloroplast] + 0.00172321 prot_P62113 [chloroplast] => O2, oxygen [chloroplast] + 4 H+, proton [thylakoidLumen] + 2 Plastoquinol-9 [chloroplast]
   Genes: ATTanz_1_CG10040 and ATTanz_1_CG10540 and ATTanz_1_CG11360 and ATTanz_1_CG11450 and ATTanz_1_1G15490 and ATTanz_1_1G42390 and ATTanz_1_1G59910 and ATTanz_1_1G70640 and ATTanz_1_2G14190 and ATTanz_1_2G29960 and ATTanz_1_3G30260 and ATTanz_1_3G46540 and ATTanz_1_4G28350 and AtCg00070 and AtCg00080 and AtCg00220 and AtCg00270 and AtCg00300 and AtCg00550 and AtCg00560 and AtCg00570 and AtCg00580 and AtCg00690 and AtCg00700

2022. photosystem II, EC 1.10.3.9
   2 H2O, water [chloroplast] + 4 H+, proton [chloroplast] + 4 Photon [chloroplast] + 2 Plastoquinone-9 [chloroplast] + 0.00847227 prot_G00024 [chloroplast] + 0.00585607 prot_G00137 [chloroplast] + 0.00852701 prot_G00232 [chloroplast] + 0.0043989 prot_G00284 [chloroplast] + 0.00411388 prot_G00503 [chloroplast] + 0.00354605 prot_G00579 [chloroplast] + 0.0105973 prot_G00800 [chloroplast] + 0.00334461 prot_G00816 [chloroplast] + 0.00721216 prot_G01079 [chloroplast] + 0.0266649 prot_G01698 [chloroplast] + 0.0033811 prot_G01722 [chloroplast] + 0.0118793 prot_G01726 [chloroplast] + 0.0167511 prot_G01767 [chloroplast] + 0.0144323 prot_P56761 [chloroplast] + 0.00342562 prot_P56779 [chloroplast] + 0.00150243 prot_P56781 [chloroplast] + 0.0025454 prot_P56782 [chloroplast] + 0.00239724 prot_P56790 [chloroplast] + 0.00163125 prot_P60129 [chloroplast] + 0.00139477 prot_P61839 [chloroplast] + 0.00161446 prot_P62095 [chloroplast] + 0.00152104 prot_P62100 [chloroplast] + 0.00138054 prot_P62109 [chloroplast] + 0.00172321 prot_P62113 [chloroplast] => O2, oxygen [chloroplast] + 4 H+, proton [thylakoidLumen] + 2 Plastoquinol-9 [chloroplast]
   Genes: ATTanz_1_CG10040 and ATTanz_1_CG10540 and ATTanz_1_CG11350 and ATTanz_1_CG11460 and ATTanz_1_1G15490 and ATTanz_1_1G42390 and ATTanz_1_1G59910 and ATTanz_1_1G70640 and ATTanz_1_2G14190 and ATTanz_1_2G29960 and ATTanz_1_3G30260 and ATTanz_1_3G46540 and ATTanz_1_4G28350 and AtCg00070 and AtCg00080 and AtCg00220 and AtCg00270 and AtCg00300 and AtCg00550 and AtCg00560 and AtCg00570 and AtCg00580 and AtCg00690 and AtCg00700

2023. photosystem II, EC 1.10.3.9
   2 H2O, water [chloroplast] + 4 H+, proton [chloroplast] + 4 Photon [chloroplast] + 2 Plastoquinone-9 [chloroplast] + 0.00847227 prot_G00024 [chloroplast] + 0.00585607 prot_G00137 [chloroplast] + 0.00852701 prot_G00232 [chloroplast] + 0.0043989 prot_G00284 [chloroplast] + 0.00411388 prot_G00503 [chloroplast] + 0.00354605 prot_G00579 [chloroplast] + 0.00334461 prot_G00816 [chloroplast] + 0.00721216 prot_G01079 [chloroplast] + 0.0106338 prot_G01365 [chloroplast] + 0.0106965 prot_G01588 [chloroplast] + 0.0266649 prot_G01619 [chloroplast] + 0.0170967 prot_G01673 [chloroplast] + 0.0033811 prot_G01722 [chloroplast] + 0.0144323 prot_P56761 [chloroplast] + 0.00342562 prot_P56779 [chloroplast] + 0.00150243 prot_P56781 [chloroplast] + 0.0025454 prot_P56782 [chloroplast] + 0.00239724 prot_P56790 [chloroplast] + 0.00163125 prot_P60129 [chloroplast] + 0.00139477 prot_P61839 [chloroplast] + 0.00161446 prot_P62095 [chloroplast] + 0.00152104 prot_P62100 [chloroplast] + 0.00138054 prot_P62109 [chloroplast] + 0.00172321 prot_P62113 [chloroplast] => O2, oxygen [chloroplast] + 4 H+, proton [thylakoidLumen] + 2 Plastoquinol-9 [chloroplast]
   Genes: ATTanz_1_CG10360 and ATTanz_1_CG10500 and ATTanz_1_CG11250 and ATTanz_1_CG11460 and ATTanz_1_1G15490 and ATTanz_1_1G42390 and ATTanz_1_1G59910 and ATTanz_1_1G70640 and ATTanz_1_2G14190 and ATTanz_1_2G29960 and ATTanz_1_3G30260 and ATTanz_1_4G28350 and ATTanz_1_5G66040 and AtCg00070 and AtCg00080 and AtCg00220 and AtCg00270 and AtCg00300 and AtCg00550 and AtCg00560 and AtCg00570 and AtCg00580 and AtCg00690 and AtCg00700

2024. photosystem II, EC 1.10.3.9
   2 H2O, water [chloroplast] + 4 H+, proton [chloroplast] + 4 Photon [chloroplast] + 2 Plastoquinone-9 [chloroplast] + 0.00847227 prot_G00024 [chloroplast] + 0.00585607 prot_G00137 [chloroplast] + 0.00852701 prot_G00232 [chloroplast] + 0.0043989 prot_G00284 [chloroplast] + 0.00411388 prot_G00503 [chloroplast] + 0.00354605 prot_G00579 [chloroplast] + 0.0105973 prot_G00800 [chloroplast] + 0.00334461 prot_G00816 [chloroplast] + 0.00721216 prot_G01079 [chloroplast] + 0.0033811 prot_G01684 [chloroplast] + 0.0118793 prot_G01726 [chloroplast] + 0.0167511 prot_G01767 [chloroplast] + 0.014829 prot_G01779 [chloroplast] + 0.0144323 prot_P56761 [chloroplast] + 0.00342562 prot_P56779 [chloroplast] + 0.00150243 prot_P56781 [chloroplast] + 0.0025454 prot_P56782 [chloroplast] + 0.00239724 prot_P56790 [chloroplast] + 0.00163125 prot_P60129 [chloroplast] + 0.00139477 prot_P61839 [chloroplast] + 0.00161446 prot_P62095 [chloroplast] + 0.00152104 prot_P62100 [chloroplast] + 0.00138054 prot_P62109 [chloroplast] + 0.00172321 prot_P62113 [chloroplast] => O2, oxygen [chloroplast] + 4 H+, proton [thylakoidLumen] + 2 Plastoquinol-9 [chloroplast]
   Genes: ATTanz_1_CG10040 and ATTanz_1_CG10430 and ATTanz_1_CG11350 and ATTanz_1_CG11570 and ATTanz_1_1G15490 and ATTanz_1_1G42390 and ATTanz_1_1G59910 and ATTanz_1_1G70640 and ATTanz_1_2G14190 and ATTanz_1_2G29960 and ATTanz_1_3G30260 and ATTanz_1_3G46540 and ATTanz_1_4G28350 and AtCg00070 and AtCg00080 and AtCg00220 and AtCg00270 and AtCg00300 and AtCg00550 and AtCg00560 and AtCg00570 and AtCg00580 and AtCg00690 and AtCg00700

2025. photosystem II, EC 1.10.3.9
   2 H2O, water [chloroplast] + 4 H+, proton [chloroplast] + 4 Photon [chloroplast] + 2 Plastoquinone-9 [chloroplast] + 0.00847227 prot_G00024 [chloroplast] + 0.00585607 prot_G00137 [chloroplast] + 0.00852701 prot_G00232 [chloroplast] + 0.0043989 prot_G00284 [chloroplast] + 0.00411388 prot_G00503 [chloroplast] + 0.00354605 prot_G00579 [chloroplast] + 0.0105973 prot_G00800 [chloroplast] + 0.00334461 prot_G00816 [chloroplast] + 0.00721216 prot_G01079 [chloroplast] + 0.0118793 prot_G01589 [chloroplast] + 0.0033811 prot_G01636 [chloroplast] + 0.0266649 prot_G01696 [chloroplast] + 0.0170967 prot_G01731 [chloroplast] + 0.0144323 prot_P56761 [chloroplast] + 0.00342562 prot_P56779 [chloroplast] + 0.00150243 prot_P56781 [chloroplast] + 0.0025454 prot_P56782 [chloroplast] + 0.00239724 prot_P56790 [chloroplast] + 0.00163125 prot_P60129 [chloroplast] + 0.00139477 prot_P61839 [chloroplast] + 0.00161446 prot_P62095 [chloroplast] + 0.00152104 prot_P62100 [chloroplast] + 0.00138054 prot_P62109 [chloroplast] + 0.00172321 prot_P62113 [chloroplast] => O2, oxygen [chloroplast] + 4 H+, proton [thylakoidLumen] + 2 Plastoquinol-9 [chloroplast]
   Genes: ATTanz_1_CG10300 and ATTanz_1_CG10590 and ATTanz_1_CG11040 and ATTanz_1_CG11450 and ATTanz_1_1G15490 and ATTanz_1_1G42390 and ATTanz_1_1G59910 and ATTanz_1_1G70640 and ATTanz_1_2G14190 and ATTanz_1_2G29960 and ATTanz_1_3G30260 and ATTanz_1_3G46540 and ATTanz_1_4G28350 and AtCg00070 and AtCg00080 and AtCg00220 and AtCg00270 and AtCg00300 and AtCg00550 and AtCg00560 and AtCg00570 and AtCg00580 and AtCg00690 and AtCg00700

2026. photosystem II, EC 1.10.3.9
   2 H2O, water [chloroplast] + 4 H+, proton [chloroplast] + 4 Photon [chloroplast] + 2 Plastoquinone-9 [chloroplast] + 0.00847227 prot_G00024 [chloroplast] + 0.00585607 prot_G00137 [chloroplast] + 0.00852701 prot_G00232 [chloroplast] + 0.0043989 prot_G00284 [chloroplast] + 0.00411388 prot_G00503 [chloroplast] + 0.00354605 prot_G00579 [chloroplast] + 0.0105973 prot_G00800 [chloroplast] + 0.00334461 prot_G00816 [chloroplast] + 0.00721216 prot_G01079 [chloroplast] + 0.0118793 prot_G01589 [chloroplast] + 0.0170967 prot_G01601 [chloroplast] + 0.0266649 prot_G01696 [chloroplast] + 0.0033811 prot_G01722 [chloroplast] + 0.0144323 prot_P56761 [chloroplast] + 0.00342562 prot_P56779 [chloroplast] + 0.00150243 prot_P56781 [chloroplast] + 0.0025454 prot_P56782 [chloroplast] + 0.00239724 prot_P56790 [chloroplast] + 0.00163125 prot_P60129 [chloroplast] + 0.00139477 prot_P61839 [chloroplast] + 0.00161446 prot_P62095 [chloroplast] + 0.00152104 prot_P62100 [chloroplast] + 0.00138054 prot_P62109 [chloroplast] + 0.00172321 prot_P62113 [chloroplast] => O2, oxygen [chloroplast] + 4 H+, proton [thylakoidLumen] + 2 Plastoquinol-9 [chloroplast]
   Genes: ATTanz_1_CG10300 and ATTanz_1_CG10590 and ATTanz_1_CG11030 and ATTanz_1_CG11460 and ATTanz_1_1G15490 and ATTanz_1_1G42390 and ATTanz_1_1G59910 and ATTanz_1_1G70640 and ATTanz_1_2G14190 and ATTanz_1_2G29960 and ATTanz_1_3G30260 and ATTanz_1_3G46540 and ATTanz_1_4G28350 and AtCg00070 and AtCg00080 and AtCg00220 and AtCg00270 and AtCg00300 and AtCg00550 and AtCg00560 and AtCg00570 and AtCg00580 and AtCg00690 and AtCg00700

2027. photosystem II, EC 1.10.3.9
   2 H2O, water [chloroplast] + 4 H+, proton [chloroplast] + 4 Photon [chloroplast] + 2 Plastoquinone-9 [chloroplast] + 0.00847227 prot_G00024 [chloroplast] + 0.00585607 prot_G00137 [chloroplast] + 0.00852701 prot_G00232 [chloroplast] + 0.0043989 prot_G00284 [chloroplast] + 0.00411388 prot_G00503 [chloroplast] + 0.00354605 prot_G00579 [chloroplast] + 0.0105973 prot_G00800 [chloroplast] + 0.00334461 prot_G00816 [chloroplast] + 0.00721216 prot_G01079 [chloroplast] + 0.0170967 prot_G01601 [chloroplast] + 0.0033811 prot_G01684 [chloroplast] + 0.0266649 prot_G01696 [chloroplast] + 0.0118793 prot_G01706 [chloroplast] + 0.0144323 prot_P56761 [chloroplast] + 0.00342562 prot_P56779 [chloroplast] + 0.00150243 prot_P56781 [chloroplast] + 0.0025454 prot_P56782 [chloroplast] + 0.00239724 prot_P56790 [chloroplast] + 0.00163125 prot_P60129 [chloroplast] + 0.00139477 prot_P61839 [chloroplast] + 0.00161446 prot_P62095 [chloroplast] + 0.00152104 prot_P62100 [chloroplast] + 0.00138054 prot_P62109 [chloroplast] + 0.00172321 prot_P62113 [chloroplast] => O2, oxygen [chloroplast] + 4 H+, proton [thylakoidLumen] + 2 Plastoquinol-9 [chloroplast]
   Genes: ATTanz_1_CG10190 and ATTanz_1_CG10590 and ATTanz_1_CG11030 and ATTanz_1_CG11570 and ATTanz_1_1G15490 and ATTanz_1_1G42390 and ATTanz_1_1G59910 and ATTanz_1_1G70640 and ATTanz_1_2G14190 and ATTanz_1_2G29960 and ATTanz_1_3G30260 and ATTanz_1_3G46540 and ATTanz_1_4G28350 and AtCg00070 and AtCg00080 and AtCg00220 and AtCg00270 and AtCg00300 and AtCg00550 and AtCg00560 and AtCg00570 and AtCg00580 and AtCg00690 and AtCg00700

2028. photosystem II, EC 1.10.3.9
   2 H2O, water [chloroplast] + 4 H+, proton [chloroplast] + 4 Photon [chloroplast] + 2 Plastoquinone-9 [chloroplast] + 0.00847227 prot_G00024 [chloroplast] + 0.00585607 prot_G00137 [chloroplast] + 0.00852701 prot_G00232 [chloroplast] + 0.0043989 prot_G00284 [chloroplast] + 0.00411388 prot_G00503 [chloroplast] + 0.00354605 prot_G00579 [chloroplast] + 0.0105973 prot_G00800 [chloroplast] + 0.00334461 prot_G00816 [chloroplast] + 0.00721216 prot_G01079 [chloroplast] + 0.0033811 prot_G01722 [chloroplast] + 0.0118793 prot_G01726 [chloroplast] + 0.0170967 prot_G01731 [chloroplast] + 0.014829 prot_G01779 [chloroplast] + 0.0144323 prot_P56761 [chloroplast] + 0.00342562 prot_P56779 [chloroplast] + 0.00150243 prot_P56781 [chloroplast] + 0.0025454 prot_P56782 [chloroplast] + 0.00239724 prot_P56790 [chloroplast] + 0.00163125 prot_P60129 [chloroplast] + 0.00139477 prot_P61839 [chloroplast] + 0.00161446 prot_P62095 [chloroplast] + 0.00152104 prot_P62100 [chloroplast] + 0.00138054 prot_P62109 [chloroplast] + 0.00172321 prot_P62113 [chloroplast] => O2, oxygen [chloroplast] + 4 H+, proton [thylakoidLumen] + 2 Plastoquinol-9 [chloroplast]
   Genes: ATTanz_1_CG10040 and ATTanz_1_CG10430 and ATTanz_1_CG11450 and ATTanz_1_CG11460 and ATTanz_1_1G15490 and ATTanz_1_1G42390 and ATTanz_1_1G59910 and ATTanz_1_1G70640 and ATTanz_1_2G14190 and ATTanz_1_2G29960 and ATTanz_1_3G30260 and ATTanz_1_3G46540 and ATTanz_1_4G28350 and AtCg00070 and AtCg00080 and AtCg00220 and AtCg00270 and AtCg00300 and AtCg00550 and AtCg00560 and AtCg00570 and AtCg00580 and AtCg00690 and AtCg00700

2029. photosystem II, EC 1.10.3.9
   2 H2O, water [chloroplast] + 4 H+, proton [chloroplast] + 4 Photon [chloroplast] + 2 Plastoquinone-9 [chloroplast] + 0.00847227 prot_G00024 [chloroplast] + 0.00585607 prot_G00137 [chloroplast] + 0.00852701 prot_G00232 [chloroplast] + 0.0043989 prot_G00284 [chloroplast] + 0.00411388 prot_G00503 [chloroplast] + 0.00354605 prot_G00579 [chloroplast] + 0.0105973 prot_G00800 [chloroplast] + 0.00334461 prot_G00816 [chloroplast] + 0.00721216 prot_G01079 [chloroplast] + 0.0106965 prot_G01588 [chloroplast] + 0.0266649 prot_G01619 [chloroplast] + 0.0033811 prot_G01664 [chloroplast] + 0.0170967 prot_G01673 [chloroplast] + 0.0144323 prot_P56761 [chloroplast] + 0.00342562 prot_P56779 [chloroplast] + 0.00150243 prot_P56781 [chloroplast] + 0.0025454 prot_P56782 [chloroplast] + 0.00239724 prot_P56790 [chloroplast] + 0.00163125 prot_P60129 [chloroplast] + 0.00139477 prot_P61839 [chloroplast] + 0.00161446 prot_P62095 [chloroplast] + 0.00152104 prot_P62100 [chloroplast] + 0.00138054 prot_P62109 [chloroplast] + 0.00172321 prot_P62113 [chloroplast] => O2, oxygen [chloroplast] + 4 H+, proton [thylakoidLumen] + 2 Plastoquinol-9 [chloroplast]
   Genes: ATTanz_1_CG10360 and ATTanz_1_CG10500 and ATTanz_1_CG11250 and ATTanz_1_CG11260 and ATTanz_1_1G15490 and ATTanz_1_1G42390 and ATTanz_1_1G59910 and ATTanz_1_1G70640 and ATTanz_1_2G14190 and ATTanz_1_2G29960 and ATTanz_1_3G30260 and ATTanz_1_3G46540 and ATTanz_1_4G28350 and AtCg00070 and AtCg00080 and AtCg00220 and AtCg00270 and AtCg00300 and AtCg00550 and AtCg00560 and AtCg00570 and AtCg00580 and AtCg00690 and AtCg00700

2030. photosystem II, EC 1.10.3.9
   2 H2O, water [chloroplast] + 4 H+, proton [chloroplast] + 4 Photon [chloroplast] + 2 Plastoquinone-9 [chloroplast] + 0.00847227 prot_G00024 [chloroplast] + 0.00585607 prot_G00137 [chloroplast] + 0.00852701 prot_G00232 [chloroplast] + 0.0043989 prot_G00284 [chloroplast] + 0.00411388 prot_G00503 [chloroplast] + 0.00354605 prot_G00579 [chloroplast] + 0.0105973 prot_G00800 [chloroplast] + 0.00334461 prot_G00816 [chloroplast] + 0.00721216 prot_G01079 [chloroplast] + 0.0106965 prot_G01588 [chloroplast] + 0.0266649 prot_G01619 [chloroplast] + 0.0033811 prot_G01740 [chloroplast] + 0.0167511 prot_G01767 [chloroplast] + 0.0144323 prot_P56761 [chloroplast] + 0.00342562 prot_P56779 [chloroplast] + 0.00150243 prot_P56781 [chloroplast] + 0.0025454 prot_P56782 [chloroplast] + 0.00239724 prot_P56790 [chloroplast] + 0.00163125 prot_P60129 [chloroplast] + 0.00139477 prot_P61839 [chloroplast] + 0.00161446 prot_P62095 [chloroplast] + 0.00152104 prot_P62100 [chloroplast] + 0.00138054 prot_P62109 [chloroplast] + 0.00172321 prot_P62113 [chloroplast] => O2, oxygen [chloroplast] + 4 H+, proton [thylakoidLumen] + 2 Plastoquinol-9 [chloroplast]
   Genes: ATTanz_1_CG10360 and ATTanz_1_CG10500 and ATTanz_1_CG11160 and ATTanz_1_CG11350 and ATTanz_1_1G15490 and ATTanz_1_1G42390 and ATTanz_1_1G59910 and ATTanz_1_1G70640 and ATTanz_1_2G14190 and ATTanz_1_2G29960 and ATTanz_1_3G30260 and ATTanz_1_3G46540 and ATTanz_1_4G28350 and AtCg00070 and AtCg00080 and AtCg00220 and AtCg00270 and AtCg00300 and AtCg00550 and AtCg00560 and AtCg00570 and AtCg00580 and AtCg00690 and AtCg00700

2031. photosystem II, EC 1.10.3.9
   2 H2O, water [chloroplast] + 4 H+, proton [chloroplast] + 4 Photon [chloroplast] + 2 Plastoquinone-9 [chloroplast] + 0.00847227 prot_G00024 [chloroplast] + 0.00585607 prot_G00137 [chloroplast] + 0.00852701 prot_G00232 [chloroplast] + 0.0043989 prot_G00284 [chloroplast] + 0.00411388 prot_G00503 [chloroplast] + 0.00354605 prot_G00579 [chloroplast] + 0.0105973 prot_G00800 [chloroplast] + 0.00334461 prot_G00816 [chloroplast] + 0.00721216 prot_G01079 [chloroplast] + 0.0106965 prot_G01588 [chloroplast] + 0.0266649 prot_G01619 [chloroplast] + 0.0170967 prot_G01717 [chloroplast] + 0.0033811 prot_G01765 [chloroplast] + 0.0144323 prot_P56761 [chloroplast] + 0.00342562 prot_P56779 [chloroplast] + 0.00150243 prot_P56781 [chloroplast] + 0.0025454 prot_P56782 [chloroplast] + 0.00239724 prot_P56790 [chloroplast] + 0.00163125 prot_P60129 [chloroplast] + 0.00139477 prot_P61839 [chloroplast] + 0.00161446 prot_P62095 [chloroplast] + 0.00152104 prot_P62100 [chloroplast] + 0.00138054 prot_P62109 [chloroplast] + 0.00172321 prot_P62113 [chloroplast] => O2, oxygen [chloroplast] + 4 H+, proton [thylakoidLumen] + 2 Plastoquinol-9 [chloroplast]
   Genes: ATTanz_1_CG10360 and ATTanz_1_CG10500 and ATTanz_1_CG11150 and ATTanz_1_CG11360 and ATTanz_1_1G15490 and ATTanz_1_1G42390 and ATTanz_1_1G59910 and ATTanz_1_1G70640 and ATTanz_1_2G14190 and ATTanz_1_2G29960 and ATTanz_1_3G30260 and ATTanz_1_3G46540 and ATTanz_1_4G28350 and AtCg00070 and AtCg00080 and AtCg00220 and AtCg00270 and AtCg00300 and AtCg00550 and AtCg00560 and AtCg00570 and AtCg00580 and AtCg00690 and AtCg00700

2032. photosystem II, EC 1.10.3.9
   2 H2O, water [chloroplast] + 4 H+, proton [chloroplast] + 4 Photon [chloroplast] + 2 Plastoquinone-9 [chloroplast] + 0.00847227 prot_G00024 [chloroplast] + 0.00585607 prot_G00137 [chloroplast] + 0.00852701 prot_G00232 [chloroplast] + 0.0043989 prot_G00284 [chloroplast] + 0.00411388 prot_G00503 [chloroplast] + 0.00354605 prot_G00579 [chloroplast] + 0.0105973 prot_G00800 [chloroplast] + 0.00334461 prot_G00816 [chloroplast] + 0.00721216 prot_G01079 [chloroplast] + 0.0118793 prot_G01575 [chloroplast] + 0.0033811 prot_G01684 [chloroplast] + 0.0266649 prot_G01698 [chloroplast] + 0.0170967 prot_G01717 [chloroplast] + 0.0144323 prot_P56761 [chloroplast] + 0.00342562 prot_P56779 [chloroplast] + 0.00150243 prot_P56781 [chloroplast] + 0.0025454 prot_P56782 [chloroplast] + 0.00239724 prot_P56790 [chloroplast] + 0.00163125 prot_P60129 [chloroplast] + 0.00139477 prot_P61839 [chloroplast] + 0.00161446 prot_P62095 [chloroplast] + 0.00152104 prot_P62100 [chloroplast] + 0.00138054 prot_P62109 [chloroplast] + 0.00172321 prot_P62113 [chloroplast] => O2, oxygen [chloroplast] + 4 H+, proton [thylakoidLumen] + 2 Plastoquinol-9 [chloroplast]
   Genes: ATTanz_1_CG10110 and ATTanz_1_CG10540 and ATTanz_1_CG11150 and ATTanz_1_CG11570 and ATTanz_1_1G15490 and ATTanz_1_1G42390 and ATTanz_1_1G59910 and ATTanz_1_1G70640 and ATTanz_1_2G14190 and ATTanz_1_2G29960 and ATTanz_1_3G30260 and ATTanz_1_3G46540 and ATTanz_1_4G28350 and AtCg00070 and AtCg00080 and AtCg00220 and AtCg00270 and AtCg00300 and AtCg00550 and AtCg00560 and AtCg00570 and AtCg00580 and AtCg00690 and AtCg00700

2033. photosystem II, EC 1.10.3.9
   2 H2O, water [chloroplast] + 4 H+, proton [chloroplast] + 4 Photon [chloroplast] + 2 Plastoquinone-9 [chloroplast] + 0.00847227 prot_G00024 [chloroplast] + 0.00585607 prot_G00137 [chloroplast] + 0.00852701 prot_G00232 [chloroplast] + 0.0043989 prot_G00284 [chloroplast] + 0.00411388 prot_G00503 [chloroplast] + 0.00354605 prot_G00579 [chloroplast] + 0.0105973 prot_G00800 [chloroplast] + 0.00334461 prot_G00816 [chloroplast] + 0.00721216 prot_G01079 [chloroplast] + 0.0106965 prot_G01588 [chloroplast] + 0.0170967 prot_G01673 [chloroplast] + 0.0266649 prot_G01696 [chloroplast] + 0.0033811 prot_G01740 [chloroplast] + 0.0144323 prot_P56761 [chloroplast] + 0.00342562 prot_P56779 [chloroplast] + 0.00150243 prot_P56781 [chloroplast] + 0.0025454 prot_P56782 [chloroplast] + 0.00239724 prot_P56790 [chloroplast] + 0.00163125 prot_P60129 [chloroplast] + 0.00139477 prot_P61839 [chloroplast] + 0.00161446 prot_P62095 [chloroplast] + 0.00152104 prot_P62100 [chloroplast] + 0.00138054 prot_P62109 [chloroplast] + 0.00172321 prot_P62113 [chloroplast] => O2, oxygen [chloroplast] + 4 H+, proton [thylakoidLumen] + 2 Plastoquinol-9 [chloroplast]
   Genes: ATTanz_1_CG10360 and ATTanz_1_CG10590 and ATTanz_1_CG11160 and ATTanz_1_CG11250 and ATTanz_1_1G15490 and ATTanz_1_1G42390 and ATTanz_1_1G59910 and ATTanz_1_1G70640 and ATTanz_1_2G14190 and ATTanz_1_2G29960 and ATTanz_1_3G30260 and ATTanz_1_3G46540 and ATTanz_1_4G28350 and AtCg00070 and AtCg00080 and AtCg00220 and AtCg00270 and AtCg00300 and AtCg00550 and AtCg00560 and AtCg00570 and AtCg00580 and AtCg00690 and AtCg00700

2034. photosystem II, EC 1.10.3.9
   2 H2O, water [chloroplast] + 4 H+, proton [chloroplast] + 4 Photon [chloroplast] + 2 Plastoquinone-9 [chloroplast] + 0.00847227 prot_G00024 [chloroplast] + 0.00585607 prot_G00137 [chloroplast] + 0.00852701 prot_G00232 [chloroplast] + 0.0043989 prot_G00284 [chloroplast] + 0.00411388 prot_G00503 [chloroplast] + 0.00354605 prot_G00579 [chloroplast] + 0.00334461 prot_G00816 [chloroplast] + 0.00721216 prot_G01079 [chloroplast] + 0.0106338 prot_G01365 [chloroplast] + 0.0118793 prot_G01575 [chloroplast] + 0.0033811 prot_G01684 [chloroplast] + 0.0266649 prot_G01698 [chloroplast] + 0.0167511 prot_G01767 [chloroplast] + 0.0144323 prot_P56761 [chloroplast] + 0.00342562 prot_P56779 [chloroplast] + 0.00150243 prot_P56781 [chloroplast] + 0.0025454 prot_P56782 [chloroplast] + 0.00239724 prot_P56790 [chloroplast] + 0.00163125 prot_P60129 [chloroplast] + 0.00139477 prot_P61839 [chloroplast] + 0.00161446 prot_P62095 [chloroplast] + 0.00152104 prot_P62100 [chloroplast] + 0.00138054 prot_P62109 [chloroplast] + 0.00172321 prot_P62113 [chloroplast] => O2, oxygen [chloroplast] + 4 H+, proton [thylakoidLumen] + 2 Plastoquinol-9 [chloroplast]
   Genes: ATTanz_1_CG10110 and ATTanz_1_CG10540 and ATTanz_1_CG11350 and ATTanz_1_CG11570 and ATTanz_1_1G15490 and ATTanz_1_1G42390 and ATTanz_1_1G59910 and ATTanz_1_1G70640 and ATTanz_1_2G14190 and ATTanz_1_2G29960 and ATTanz_1_3G30260 and ATTanz_1_4G28350 and ATTanz_1_5G66040 and AtCg00070 and AtCg00080 and AtCg00220 and AtCg00270 and AtCg00300 and AtCg00550 and AtCg00560 and AtCg00570 and AtCg00580 and AtCg00690 and AtCg00700

2035. photosystem II, EC 1.10.3.9
   2 H2O, water [chloroplast] + 4 H+, proton [chloroplast] + 4 Photon [chloroplast] + 2 Plastoquinone-9 [chloroplast] + 0.00847227 prot_G00024 [chloroplast] + 0.00585607 prot_G00137 [chloroplast] + 0.00852701 prot_G00232 [chloroplast] + 0.0043989 prot_G00284 [chloroplast] + 0.00411388 prot_G00503 [chloroplast] + 0.00354605 prot_G00579 [chloroplast] + 0.0105973 prot_G00800 [chloroplast] + 0.00334461 prot_G00816 [chloroplast] + 0.00721216 prot_G01079 [chloroplast] + 0.0106965 prot_G01588 [chloroplast] + 0.0033811 prot_G01664 [chloroplast] + 0.0266649 prot_G01696 [chloroplast] + 0.0170967 prot_G01717 [chloroplast] + 0.0144323 prot_P56761 [chloroplast] + 0.00342562 prot_P56779 [chloroplast] + 0.00150243 prot_P56781 [chloroplast] + 0.0025454 prot_P56782 [chloroplast] + 0.00239724 prot_P56790 [chloroplast] + 0.00163125 prot_P60129 [chloroplast] + 0.00139477 prot_P61839 [chloroplast] + 0.00161446 prot_P62095 [chloroplast] + 0.00152104 prot_P62100 [chloroplast] + 0.00138054 prot_P62109 [chloroplast] + 0.00172321 prot_P62113 [chloroplast] => O2, oxygen [chloroplast] + 4 H+, proton [thylakoidLumen] + 2 Plastoquinol-9 [chloroplast]
   Genes: ATTanz_1_CG10360 and ATTanz_1_CG10590 and ATTanz_1_CG11150 and ATTanz_1_CG11260 and ATTanz_1_1G15490 and ATTanz_1_1G42390 and ATTanz_1_1G59910 and ATTanz_1_1G70640 and ATTanz_1_2G14190 and ATTanz_1_2G29960 and ATTanz_1_3G30260 and ATTanz_1_3G46540 and ATTanz_1_4G28350 and AtCg00070 and AtCg00080 and AtCg00220 and AtCg00270 and AtCg00300 and AtCg00550 and AtCg00560 and AtCg00570 and AtCg00580 and AtCg00690 and AtCg00700